Pentose phosphate pathway in Bacillus subtilis subsp. subtilis str. 168
Subsystem of ibsu1147_bigg (kagekageyamayama/B.subtillis-EPS-GEM), a genome-scale metabolic model of Bacillus subtilis subsp. subtilis str. 168. It holds 15 reactions and 17 genes.
The model file names no subsystems; reactions are grouped by the subsystem or pathway that their identifiers have in BiGG, VMH, KEGG or MetaCyc, so a group may be only a fragment of its pathway.

1. Phosphopentomutase (EC 5.4.2.7)
   alpha-D-Ribose 1-phosphate ⇌ D-Ribose 5-phosphate  (cytosol)
   Genes: deoB

2. Ribose-phosphate pyrophosphokinase
   ATP + D-Ribose 5-phosphate → AMP + 5-Phospho-alpha-D-ribose 1-diphosphate  (cytosol)
   Genes: prs

3. Ribose 5-phosphate isomerase B (EC 5.3.1.6)
   D-Ribose 5-phosphate ⇌ D-Ribulose 5-phosphate  (cytosol)
   Genes: rpiB

4. D-arabino-3-hexulose 6-phosphate formaldehyde lyase
   Formaldehyde + D-Ribulose 5-phosphate ⇌ D-arabino-3-Hexulose 6-phosphate  (cytosol)
   Genes: hxlA

5. Transketolase (EC 2.2.1.1)
   (2R)-2-Hydroxy-3-(phosphonooxy)-propanal + Sedoheptulose 7-phosphate ⇌ D-Ribose 5-phosphate + D-Xylulose 5-phosphate  (cytosol)
   Genes: tktA

6. Transketolase (EC 2.2.1.1)
   D-Fructose 6-phosphate + (2R)-2-Hydroxy-3-(phosphonooxy)-propanal ⇌ D-Erythrose 4-phosphate + D-Xylulose 5-phosphate  (cytosol)
   Genes: tktA

7. Transaldolase (EC 2.2.1.2)
   (2R)-2-Hydroxy-3-(phosphonooxy)-propanal + Sedoheptulose 7-phosphate ⇌ D-Erythrose 4-phosphate + D-Fructose 6-phosphate  (cytosol)
   Genes: tal

8. Glucose 1-dehydrogenase (EC 1.1.1.47)
   beta-D-Glucose + NAD+ ⇌ D-Glucono-1,5-lactone + H+ + NADH  (cytosol)
   Genes: ycdF or gdh

9. Gluconolactonase (EC 3.1.1.17)
   D-Glucono-1,5-lactone + H2O ⇌ D-Gluconic acid + H+  (cytosol)
   Genes: yvrE

10. Gluconokinase (EC 2.7.1.12)
   ATP + D-Gluconic acid → 6-Phospho-D-gluconate + ADP  (cytosol)
   Genes: gntK

11. 6-phosphogluconate dehydrogenase, decarboxylating (EC 1.1.1.44);6-phosphogluconate dehydrogenase(BSU25730)
   6-Phospho-D-gluconate + NADP+ → CO2 + NADPH + D-Ribulose 5-phosphate  (cytosol)
   Genes: gndA or gntZ or yqeC

12. 6-phosphogluconolactonase (EC 3.1.1.31)
   D-Glucono-1,5-lactone 6-phosphate + H2O ⇌ 6-Phospho-D-gluconate + H+  (cytosol)
   Genes: pgl

13. 6-phosphofructokinase (EC 2.7.1.11)
   ATP + Sedoheptulose 7-phosphate → ADP + D-Sedoheptulose 1,7-bisphosphate  (cytosol)
   Genes: pfkA

14. Glucose-6-phosphate 1-dehydrogenase (EC 1.1.1.49)
   beta-D-Glucose 6-phosphate + NADP+ ⇌ D-Glucono-1,5-lactone 6-phosphate + H+ + NADPH  (cytosol)
   Genes: zwf

15. 2-dehydro-3-deoxyphosphogluconate aldolase (EC 4.1.2.14)|4-Hydroxy-2-oxoglutarate aldolase (EC 4.1.3.16)
   2-Dehydro-3-deoxy-6-phospho-D-gluconate ⇌ (2R)-2-Hydroxy-3-(phosphonooxy)-propanal + Pyruvate  (cytosol)
   Genes: kdgA